Organism: Saccharomyces cerevisiae
Category: Metabolic

## Summary
The biosynthesis of cardiolipin (CL) begins in the endoplasmic reticulum. Glycerone phosphate interacts with an NADPH resulting in the release of NADP and glycerol 3-phosphate. Glycerol 3-phosphate reacts with glycerol-3-phosphate O-acyltransferase resulting in the release of 1-acyl-sn-glycerol 3-phosphate (lysophosphatidic acid or LysoPA). The resulting compound reacts with an acyl-CoA via lysophosphatidate acyltransferase, resulting in the release of a phosphatidic acid (PA or 1,2-diacyl-sn-glycerol 3-phosphate). Phosphatidic acid is transported to the mitochondrial outer membrane. Once in, it gets transported into the mitochondrial inner membrane. The phosphatidic acid reacts with cytidine triphosphate through a phosphatidate cytidyltransferase resulting in the release of a CDP-diacylglycerol (CDP-DG). The resulting compound reacts with a glycerol 3-phosphate through a CDP-diacylglycerol-glycerol-3-phosphate 3-phosphatidyltransferase resulting in the release of cytidine monophosphate and phosphatidylglycerophosphate (PGP). PGP reacts with phosphatidylglycerophosphatase GEP4 resulting in the release of phosphatidylglycerol (PG). PG reacts with a CDP-DG through a cardiolipin synthase resulting in the release of CL and cytidine monophosphate. Cardiolipin remodelling begins with the removal of an acyl chain to form 1-monolysocardiolipin (1-MLCL) via the lipase Cld1p. This is followed by the enzyme Taz1p transferring an acyl chain from a phospholipid (e.g. phosphatidylcholine) to reform cardiolipin.

## Proteins
Glycerol-3-phosphate O-acyltransferase 2 (GPT2, P36148); Glycerol-3-phosphate O-acyltransferase 1 (SCT1, P32784); acyl-CoA:lyso-phospholipid acyltransferase (ALE1, Q08548); Probable 1-acyl-sn-glycerol-3-phosphate acyltransferase (SLC1, P33333); Lipase 4 (TGL4, P36165); Lysophosphatidic acid:oleoyl-CoA acyltransferase 1 (LOA1, Q06508); Lipase 5 (TGL5, Q12043); CDP-diacylglycerol--glycerol-3-phosphate 3-phosphatidyltransferase (PGS1, P25578); Phosphatidate cytidylyltransferase, mitochondrial (TAM41, P53230); Phosphatidylglycerophosphatase GEP4, mitochondrial (GEP4, P38812); Protein UPS1, mitochondrial (UPS1, Q05776); Mitochondrial distribution and morphology protein 34 (MDM34, P53083); Phosphatidate cytidylyltransferase (CDS1, P38221); Mitochondrial distribution and morphology protein 35 (MDM35, O60200); Maintenance of mitochondrial morphology protein 1 (MMM1, P41800); Mitochondrial distribution and morphology protein 10 (MDM10, P18409); Mitochondrial distribution and morphology protein 12 (MDM12, Q92328); Cardiolipin synthase (CMP-forming) (CRD1, Q07560); lipase Cldp1 (CENPK1137D_3078, N1P9W4); transacylase Taz1p (CENPK1137D_1833, N1NWI7)

## Metabolites
(2E)-Hexadecenoyl-CoA; 1-MLCL(0:0/16:0/16:0/16:0); 1-palmitoylglycerol 3-phosphate; 2-MLCL(16:0/16:0/16:0/0:0); CDP-DG(10:0/12:0); CDP-DG(16:0/16:0); CL(10:0/12:0/22:1(11Z)/22:1(11Z)); Coenzyme A; Cytidine monophosphate; Cytidine triphosphate; Glycerol 3-phosphate; Glycerone phosphate; Hydrogen Ion; NADP; NADPH; PA(10:0/12:0); PG(16:0/16:0); PGP(16:0/16:0); Palmityl-CoA; Phosphate; Pyrophosphate; Water

## Reactions and transport
1. Hydrogen Ion + Glycerone phosphate + NADPH => NADP + Glycerol 3-phosphate
2. (2E)-Hexadecenoyl-CoA + Glycerol 3-phosphate => Coenzyme A + 1-palmitoylglycerol 3-phosphate; catalyst: Glycerol-3-phosphate O-acyltransferase (GPT2, SCT1)
3. Palmityl-CoA + 1-palmitoylglycerol 3-phosphate => Coenzyme A + PA(10:0/12:0); catalyst: oleoyl-CoA: lysophosphatidate acyltransferase (LOA1, ALE1, TGL4, SLC1, TGL5)
4. Transport: PA(10:0/12:0) [Endoplasmic Reticulum] => PA(10:0/12:0) [Mitochondrial Outer Membrane]; transporter: ERMES COMPLEX (MMM1, MDM12, MDM10, MDM34)
5. Transport: PA(10:0/12:0) [Mitochondrial Outer Membrane] => PA(10:0/12:0) [Inner Membrane]; transporter: Ups1/Mdm35p heterodimer (UPS1, MDM35)
6. PA(10:0/12:0) + Cytidine triphosphate + Hydrogen Ion => CDP-DG(10:0/12:0) + Pyrophosphate; catalyst: Phosphatidate cytidylyltransferase (CDS1, TAM41); EC 2.7.7.41
7. CDP-DG(10:0/12:0) + Glycerol 3-phosphate => Cytidine monophosphate + PGP(16:0/16:0) + Hydrogen Ion; catalyst: CDP-diacylglycerol--glycerol-3-phosphate 3-phosphatidyltransferase (PGS1); EC 2.7.8.5
8. Water + PGP(16:0/16:0) => PG(16:0/16:0) + Phosphate; catalyst: Phosphatidylglycerophosphatase GEP4, mitochondrial (GEP4); EC 3.1.3.27
9. PG(16:0/16:0) + CDP-DG(16:0/16:0) => Cytidine monophosphate + Hydrogen Ion + CL(10:0/12:0/22:1(11Z)/22:1(11Z)); catalyst: Cardiolipin synthase (CMP-forming) (CRD1); EC 2.7.8.41
10. CL(10:0/12:0/22:1(11Z)/22:1(11Z)) => CL(10:0/12:0/22:1(11Z)/22:1(11Z)) (the change is not specified)
11. CL(10:0/12:0/22:1(11Z)/22:1(11Z)) => 1-MLCL(0:0/16:0/16:0/16:0); catalyst: lipase Cldp1 (CENPK1137D_3078)
12. 1-MLCL(0:0/16:0/16:0/16:0) => 2-MLCL(16:0/16:0/16:0/0:0)
13. 2-MLCL(16:0/16:0/16:0/0:0) => 2-MLCL(16:0/16:0/16:0/0:0) (the change is not specified)
14. 2-MLCL(16:0/16:0/16:0/0:0) => CL(10:0/12:0/22:1(11Z)/22:1(11Z)); catalyst: transacylase Taz1p (CENPK1137D_1833)

Pathway: Cardiolipin Biosynthesis CL(10:0/12:0/22:1(11Z)/22:1(11Z)) (SMP0003156, PW003954)